Pathway: Metabolic pathways - Rhizobium binxianense (part 2 of 7)
KEGG pathway rbin01100
Organism: Rhizobium binxianense (Prokaryotes > Bacteria > Alphaproteobacteria > Rhizobium)
Projected from a reference pathway through KEGG orthologs, so not all of it need apply to this organism.

Deoxyribonucleotide biosynthesis, ADP/GDP/CDP/UDP => dATP/dGTP/dCTP/dUTP (module M00053, complete in this genome):
3) New starting compound: GDP <=> dGDP. dGDP + Thioredoxin disulfide + H2O <=> GDP + Thioredoxin (R02019, EC 1.17.4.1). Catalysed by ribonucleoside-diphosphate reductase alpha chain: PO860_07050, nrdE; ribonucleoside-diphosphate reductase beta chain: nrdF.
4) dGDP <=> dGTP. ATP + dGDP <=> ADP + dGTP (R01857, EC 2.7.4.6). Catalysed by nucleoside-diphosphate kinase: ndk.
5) New starting compound: CDP <=> dCDP. dCDP + Thioredoxin disulfide + H2O <=> Thioredoxin + CDP (R02024, EC 1.17.4.1). Catalysed by ribonucleoside-diphosphate reductase alpha chain: PO860_07050, nrdE; ribonucleoside-diphosphate reductase beta chain: nrdF.
6) dCDP <=> dCTP. ATP + dCDP <=> ADP + dCTP (R02326, EC 2.7.4.6). Catalysed by nucleoside-diphosphate kinase: ndk.
7) New starting compound: UDP <=> dUDP. dUDP + Thioredoxin disulfide + H2O <=> Thioredoxin + UDP (R02018, EC 1.17.4.1). Catalysed by ribonucleoside-diphosphate reductase alpha chain: PO860_07050, nrdE; ribonucleoside-diphosphate reductase beta chain: nrdF.
8) dUDP <=> dUTP. ATP + dUDP <=> ADP + dUTP (R02331, EC 2.7.4.6). Catalysed by nucleoside-diphosphate kinase: ndk.

Gluconeogenesis, oxaloacetate => fructose-6P (module M00003, complete in this genome):
1) Oxaloacetate <=> Phosphoenolpyruvate. ATP + Oxaloacetate <=> ADP + Phosphoenolpyruvate + CO2 (R00341, EC 4.1.1.49). Catalysed by phosphoenolpyruvate carboxykinase (ATP): PO860_20455.
2) Phosphoenolpyruvate <=> 2-Phospho-D-glycerate. 2-Phospho-D-glycerate <=> Phosphoenolpyruvate + H2O (R00658, EC 4.2.1.11). Catalysed by enolase 1/2/3: eno (PO860_08375).
3) 2-Phospho-D-glycerate <=> 3-Phospho-D-glycerate (R01518, EC 5.4.2.11). Catalysed by 2,3-bisphosphoglycerate-dependent phosphoglycerate mutase: PO860_10230, PO860_21185.
4) 3-Phospho-D-glycerate <=> 3-Phospho-D-glyceroyl phosphate. ATP + 3-Phospho-D-glycerate <=> ADP + 3-Phospho-D-glyceroyl phosphate (R01512, EC 2.7.2.3). Catalysed by phosphoglycerate kinase: PO860_16820.
5) 3-Phospho-D-glyceroyl phosphate <=> D-Glyceraldehyde 3-phosphate. D-Glyceraldehyde 3-phosphate + Orthophosphate + NAD+ <=> 3-Phospho-D-glyceroyl phosphate + NADH + H+ (R01061, EC 1.2.1.12). Catalysed by glyceraldehyde 3-phosphate dehydrogenase (phosphorylating): gap (PO860_16800).
6) D-Glyceraldehyde 3-phosphate <=> Glycerone phosphate (R01015, EC 5.3.1.1). Catalysed by triosephosphate isomerase (TIM): tpiA (PO860_09365).
7) Glycerone phosphate + D-Glyceraldehyde 3-phosphate <=> D-Fructose 1,6-bisphosphate. D-Fructose 1,6-bisphosphate <=> Glycerone phosphate + D-Glyceraldehyde 3-phosphate (R01068, EC 4.1.2.13). Catalysed by fructose-bisphosphate aldolase, class I: PO860_16825; fructose-bisphosphate aldolase, class II: fba (PO860_13065).
8) D-Fructose 1,6-bisphosphate <=> D-Fructose 6-phosphate. D-Fructose 1,6-bisphosphate + H2O <=> D-Fructose 6-phosphate + Orthophosphate (R00762, EC 3.1.3.11). Catalysed by fructose-1,6-bisphosphatase I: PO860_13070.

PreQ1 biosynthesis, GTP => 7-Aminomethyl-7-deazaguanine (module M00988, complete in this genome):
1) GTP <=> Formamidopyrimidine nucleoside triphosphate. Reaction R00428 (folE), as in step 1 of module M00126.
2) Formamidopyrimidine nucleoside triphosphate <=> 2,5-Diaminopyrimidine nucleoside triphosphate. Reaction R05046 (folE), as in step 2 of module M00126.
3) 2,5-Diaminopyrimidine nucleoside triphosphate <=> 2,5-Diamino-6-(5'-triphosphoryl-3',4'-trihydroxy-2'-oxopentyl)-amino-4-oxopyrimidine. Reaction R05048 (folE), as in step 3 of module M00126.
4) 2,5-Diamino-6-(5'-triphosphoryl-3',4'-trihydroxy-2'-oxopentyl)-amino-4-oxopyrimidine <=> 7,8-Dihydroneopterin 3'-triphosphate. Reaction R04639 (folE), as in step 4 of module M00126.
5) 7,8-Dihydroneopterin 3'-triphosphate <=> 6-Carboxy-5,6,7,8-tetrahydropterin. 7,8-Dihydroneopterin 3'-triphosphate + H2O <=> 6-Carboxy-5,6,7,8-tetrahydropterin + Acetaldehyde + Triphosphate (R09959, EC 4.1.2.50). Catalysed by 6-pyruvoyltetrahydropterin/6-carboxytetrahydropterin synthase: queD (PO860_18010).
6) 6-Carboxy-5,6,7,8-tetrahydropterin <=> 7-Carboxy-7-carbaguanine. 6-Carboxy-5,6,7,8-tetrahydropterin <=> 7-Carboxy-7-carbaguanine + Ammonia (R10002, EC 4.3.99.3). Catalysed by 7-carboxy-7-deazaguanine synthase: queE (PO860_18015).
7) 7-Carboxy-7-carbaguanine <=> 7-Cyano-7-carbaguanine. 2 ATP + Ammonia + 7-Carboxy-7-carbaguanine <=> 2 AMP + 2 Diphosphate + 7-Cyano-7-carbaguanine (R09978, EC 6.3.4.20). Catalysed by 7-cyano-7-deazaguanine synthase: queC (PO860_18005).
8) 7-Cyano-7-carbaguanine <=> 7-Aminomethyl-7-carbaguanine. 7-Aminomethyl-7-carbaguanine + 2 NADP+ <=> 7-Cyano-7-carbaguanine + 2 NADPH + 2 H+ (R07605, EC 1.7.1.13). Catalysed by 7-cyano-7-deazaguanine reductase: queF (PO860_14610).

Shikimate pathway, phosphoenolpyruvate + erythrose-4P => chorismate (module M00022, complete in this genome):
1) Phosphoenolpyruvate + D-Erythrose 4-phosphate <=> 2-Dehydro-3-deoxy-D-arabino-heptonate 7-phosphate. Phosphoenolpyruvate + D-Erythrose 4-phosphate + H2O <=> 2-Dehydro-3-deoxy-D-arabino-heptonate 7-phosphate + Orthophosphate (R01826, EC 2.5.1.54). Catalysed by 3-deoxy-7-phosphoheptulonate synthase: PO860_10270, PO860_10300.
2) 2-Dehydro-3-deoxy-D-arabino-heptonate 7-phosphate <=> 3-Dehydroquinate. 2-Dehydro-3-deoxy-D-arabino-heptonate 7-phosphate <=> 3-Dehydroquinate + Orthophosphate (R03083, EC 4.2.3.4). Catalysed by 3-dehydroquinate synthase: aroB (PO860_18660).
3) 3-Dehydroquinate <=> 3-Dehydroshikimate. 3-Dehydroquinate <=> 3-Dehydroshikimate + H2O (R03084, EC 4.2.1.10). Catalysed by 3-dehydroquinate dehydratase II: aroQ (PO860_07720), aroQ (PO860_09900).
4) 3-Dehydroshikimate <=> Shikimate. Shikimate + NADP+ <=> 3-Dehydroshikimate + NADPH + H+ (R02413, EC 1.1.1.25). Catalysed by shikimate dehydrogenase: PO860_20285.
5) Shikimate <=> Shikimate 3-phosphate. ATP + Shikimate <=> ADP + Shikimate 3-phosphate (R02412, EC 2.7.1.71). Catalysed by shikimate kinase: PO860_08125, PO860_18665.
6) Shikimate 3-phosphate <=> 5-O-(1-Carboxyvinyl)-3-phosphoshikimate. Phosphoenolpyruvate + Shikimate 3-phosphate <=> Orthophosphate + 5-O-(1-Carboxyvinyl)-3-phosphoshikimate (R03460, EC 2.5.1.19). Catalysed by 3-phosphoshikimate 1-carboxyvinyltransferase: PO860_02695.
7) 5-O-(1-Carboxyvinyl)-3-phosphoshikimate <=> Chorismate. 5-O-(1-Carboxyvinyl)-3-phosphoshikimate <=> Chorismate + Orthophosphate (R01714, EC 4.2.3.5). Catalysed by chorismate synthase: aroC (PO860_02925).

UDP-MurNAc biosynthesis, Fru-6P => UDP-MurNAc (module M00995, complete in this genome):
1) D-Fructose 6-phosphate <=> D-Glucosamine 6-phosphate. L-Glutamine + D-Fructose 6-phosphate <=> L-Glutamate + D-Glucosamine 6-phosphate (R00768, EC 2.6.1.16). Catalysed by glutamine---fructose-6-phosphate transaminase (isomerizing): glmS (PO860_08900), PO860_19625.
2) D-Glucosamine 6-phosphate <=> alpha-D-Glucosamine 1-phosphate. alpha-D-Glucosamine 1-phosphate <=> D-Glucosamine 6-phosphate (R02060, EC 5.4.2.10). Catalysed by phosphoglucosamine mutase: glmM (PO860_16565).
3) alpha-D-Glucosamine 1-phosphate <=> N-Acetyl-alpha-D-glucosamine 1-phosphate. Acetyl-CoA + alpha-D-Glucosamine 1-phosphate <=> CoA + N-Acetyl-alpha-D-glucosamine 1-phosphate (R05332, EC 2.3.1.157). Catalysed by bifunctional UDP-N-acetylglucosamine pyrophosphorylase / glucosamine-1-phosphate N-acetyltransferase: glmU (PO860_08895).
4) N-Acetyl-alpha-D-glucosamine 1-phosphate <=> UDP-N-acetyl-alpha-D-glucosamine. UTP + N-Acetyl-alpha-D-glucosamine 1-phosphate <=> Diphosphate + UDP-N-acetyl-alpha-D-glucosamine (R00416, EC 2.7.7.23). Catalysed by bifunctional UDP-N-acetylglucosamine pyrophosphorylase / glucosamine-1-phosphate N-acetyltransferase: glmU.
5) UDP-N-acetyl-alpha-D-glucosamine <=> UDP-N-acetyl-3-(1-carboxyvinyl)-D-glucosamine. Phosphoenolpyruvate + UDP-N-acetyl-alpha-D-glucosamine <=> UDP-N-acetyl-3-(1-carboxyvinyl)-D-glucosamine + Orthophosphate (R00660, EC 2.5.1.7). Catalysed by UDP-N-acetylglucosamine 1-carboxyvinyltransferase: murA (PO860_01225).
6) UDP-N-acetyl-3-(1-carboxyvinyl)-D-glucosamine <=> UDP-N-acetylmuramate. UDP-N-acetylmuramate + NAD+ <=> UDP-N-acetyl-3-(1-carboxyvinyl)-D-glucosamine + NADH + H+ (R03191, EC 1.3.1.98). Catalysed by UDP-N-acetylmuramate dehydrogenase: murB (PO860_13430). Alternatively: UDP-N-acetylmuramate + NADP+ <=> UDP-N-acetyl-3-(1-carboxyvinyl)-D-glucosamine + NADPH + H+ (R03192, EC 1.3.1.98). Catalysed by UDP-N-acetylmuramate dehydrogenase: murB.

Tryptophan biosynthesis, chorismate => tryptophan (module M00023, complete in this genome):
1) Chorismate <=> Anthranilate. Chorismate + Ammonia <=> Anthranilate + Pyruvate + H2O (R00985, EC 4.1.3.27). Catalysed by anthranilate synthase: PO860_14630. Alternatively: Chorismate + L-Glutamine <=> Anthranilate + Pyruvate + L-Glutamate (R00986, EC 4.1.3.27). Catalysed by anthranilate synthase: PO860_14630.
2) Anthranilate <=> N-(5-Phospho-D-ribosyl)anthranilate. N-(5-Phospho-D-ribosyl)anthranilate + Diphosphate <=> Anthranilate + 5-Phospho-alpha-D-ribose 1-diphosphate (R01073, EC 2.4.2.18). Catalysed by anthranilate phosphoribosyltransferase: trpD (PO860_09300).
3) N-(5-Phospho-D-ribosyl)anthranilate <=> 1-(2-Carboxyphenylamino)-1-deoxy-D-ribulose 5-phosphate (R03509, EC 5.3.1.24). Catalysed by phosphoribosylanthranilate isomerase: PO860_20370.
4) 1-(2-Carboxyphenylamino)-1-deoxy-D-ribulose 5-phosphate <=> Indoleglycerol phosphate. 1-(2-Carboxyphenylamino)-1-deoxy-D-ribulose 5-phosphate <=> Indoleglycerol phosphate + CO2 + H2O (R03508, EC 4.1.1.48). Catalysed by indole-3-glycerol phosphate synthase: trpC (PO860_09305).
5) Indoleglycerol phosphate <=> L-Tryptophan. L-Serine + Indoleglycerol phosphate <=> L-Tryptophan + D-Glyceraldehyde 3-phosphate + H2O (R02722, EC 4.2.1.20). Catalysed by tryptophan synthase alpha chain: trpA (PO860_20380); tryptophan synthase beta chain: trpB (PO860_20375).

Pyrimidine degradation, uracil => beta-alanine, thymine => 3-aminoisobutanoate (module M00046, complete in this genome):
1) Uracil <=> 5,6-Dihydrouracil. 5,6-Dihydrouracil + NAD+ <=> Uracil + NADH + H+ (R00977, EC 1.3.1.1). Catalysed by dihydropyrimidine dehydrogenase (NAD+) subunit PreT: PO860_15640; dihydropyrimidine dehydrogenase (NAD+) subunit PreA: preA (PO860_15645).
2) 5,6-Dihydrouracil <=> 3-Ureidopropionate. 5,6-Dihydrouracil + H2O <=> 3-Ureidopropionate (R02269, EC 3.5.2.2). Catalysed by dihydropyrimidinase: hydA (PO860_15705).
3) 3-Ureidopropionate <=> beta-Alanine. 3-Ureidopropionate + H2O <=> beta-Alanine + CO2 + Ammonia (R00905, EC 3.5.1.6). Catalysed by beta-ureidopropionase / N-carbamoyl-L-amino-acid hydrolase: PO860_15695, PO860_22195.
4) New starting compound: Thymine <=> (R)-5,6-Dihydrothymine. (R)-5,6-Dihydrothymine + NAD+ <=> Thymine + NADH + H+ (R11026, EC 1.3.1.1). Catalysed by dihydropyrimidine dehydrogenase (NAD+) subunit PreT: PO860_15640; dihydropyrimidine dehydrogenase (NAD+) subunit PreA: preA.
5) (R)-5,6-Dihydrothymine <=> (R)-3-Ureidoisobutyrate. (R)-5,6-Dihydrothymine + H2O <=> (R)-3-Ureidoisobutyrate (R03055, EC 3.5.2.2). Catalysed by dihydropyrimidinase: hydA.
6) (R)-3-Ureidoisobutyrate <=> (R)-3-Amino-2-methylpropanoate. (R)-3-Ureidoisobutyrate + H2O <=> (R)-3-Amino-2-methylpropanoate + CO2 + Ammonia (R04666, EC 3.5.1.6). Catalysed by beta-ureidopropionase / N-carbamoyl-L-amino-acid hydrolase: PO860_15695, PO860_22195.

Glyoxylate cycle (module M00012, complete in this genome):
1) Acetyl-CoA + Oxaloacetate <=> Citrate. Reaction R00351 (gltA, PO860_09345, PO860_09350), as in step 1 of module M00009.
2) Citrate <=> cis-Aconitate. Reaction R01325 (acnA), as in step 2 of module M00009.
3) cis-Aconitate <=> Isocitrate. Reaction R01900 (acnA), as in step 2 of module M00009.
4) Isocitrate <=> Glyoxylate. Isocitrate <=> Succinate + Glyoxylate (R00479, EC 4.1.3.1). Catalysed by isocitrate/methylisocitrate lyase: aceA (PO860_01880).
5) Acetyl-CoA + Glyoxylate <=> (S)-Malate. (S)-Malate + CoA <=> Acetyl-CoA + H2O + Glyoxylate (R00472, EC 2.3.3.9). Catalysed by malate synthase: PO860_20535.
6) (S)-Malate <=> Oxaloacetate. Reaction R00342 (mdh), as in step 10 of module M00009.

Threonine biosynthesis, aspartate => homoserine => threonine (module M00018, complete in this genome):
1) L-Aspartate <=> 4-Phospho-L-aspartate. Reaction R00480 (PO860_18315), as in step 1 of module M00016.
2) 4-Phospho-L-aspartate <=> L-Aspartate 4-semialdehyde. Reaction R02291 (PO860_20135), as in step 2 of module M00016.
3) L-Aspartate 4-semialdehyde <=> L-Homoserine. L-Homoserine + NAD+ <=> L-Aspartate 4-semialdehyde + NADH + H+ (R01773, EC 1.1.1.3). Catalysed by homoserine dehydrogenase: PO860_07755. Alternatively: L-Homoserine + NADP+ <=> L-Aspartate 4-semialdehyde + NADPH + H+ (R01775, EC 1.1.1.3). Catalysed by homoserine dehydrogenase: PO860_07755.
4) L-Homoserine <=> O-Phospho-L-homoserine. ATP + L-Homoserine <=> ADP + O-Phospho-L-homoserine (R01771, EC 2.7.1.39). Catalysed by homoserine kinase type II: PO860_03050.
5) O-Phospho-L-homoserine <=> L-Threonine. O-Phospho-L-homoserine + H2O <=> L-Threonine + Orthophosphate (R01466, EC 4.2.3.1). Catalysed by threonine synthase: thrC (PO860_03155).

Pyrimidine deoxyribonucleotide biosynthesis, UDP => dTTP (module M00938, complete in this genome):
1) UDP <=> dUDP. Reaction R02018 (PO860_07050, nrdE, nrdF), as in step 7 of module M00053.
2) dUDP <=> dUTP. Reaction R02331 (ndk), as in step 8 of module M00053.
3) dUTP <=> dUMP. dUTP + H2O <=> dUMP + Diphosphate (R02100, EC 3.6.1.23). Catalysed by dUTP diphosphatase: dut (PO860_22090).
4) dUMP <=> dTMP. dUMP + 5,10-Methylenetetrahydrofolate <=> Dihydrofolate + dTMP (R02101, EC 2.1.1.45). Catalysed by thymidylate synthase: thyA (PO860_13140).
5) dTMP <=> dTDP. ATP + dTMP <=> ADP + dTDP (R02094, EC 2.7.4.9). Catalysed by dTMP kinase: tmk (PO860_09230).
6) dTDP <=> dTTP. ATP + dTDP <=> ADP + dTTP (R02093, EC 2.7.4.6). Catalysed by nucleoside-diphosphate kinase: ndk.

Adenine ribonucleotide degradation, AMP => Urate (module M00958, complete in this genome):
1) AMP <=> IMP. Reaction R00181. No gene is listed for this step.
2) IMP <=> Inosine. IMP + H2O <=> Inosine + Orthophosphate (R01126, EC 3.1.3.5). Catalysed by 5'/3'-nucleotidase: surE (PO860_07495); 5'-nucleotidase / UDP-sugar diphosphatase: PO860_17125.
3) From the substrate of step 1: AMP <=> Adenosine. AMP + H2O <=> Adenosine + Orthophosphate (R00183, EC 3.1.3.5). Catalysed by 5'/3'-nucleotidase: surE; 5'-nucleotidase / UDP-sugar diphosphatase: PO860_17125.
4) Adenosine <=> Inosine. Adenosine + H2O <=> Inosine + Ammonia (R01560, EC 3.5.4.4). Catalysed by adenosine deaminase: PO860_21325; purine-nucleoside/S-methyl-5'-thioadenosine phosphorylase / adenosine deaminase: pgeF (PO860_14340).
5) Inosine <=> Hypoxanthine. Inosine + Orthophosphate <=> Hypoxanthine + alpha-D-Ribose 1-phosphate (R01863, EC 2.4.2.1). Catalysed by purine-nucleoside phosphorylase: PO860_21300; purine-nucleoside/S-methyl-5'-thioadenosine phosphorylase / adenosine deaminase: pgeF.
6) Hypoxanthine <=> Xanthine. Hypoxanthine + NAD+ + H2O <=> Xanthine + NADH + H+ (R01768, EC 1.17.1.4). Catalysed by xanthine dehydrogenase small subunit: xdhA (PO860_14880); xanthine dehydrogenase large subunit: xdhB (PO860_14885).
7) Xanthine <=> Urate. Xanthine + NAD+ + H2O <=> Urate + NADH + H+ (R02103, EC 1.17.1.4). Catalysed by xanthine dehydrogenase small subunit: xdhA; xanthine dehydrogenase large subunit: xdhB.

Ornithine biosynthesis, glutamate => ornithine (module M00028, complete in this genome):
1) L-Glutamate <=> N-Acetyl-L-glutamate. Acetyl-CoA + L-Glutamate <=> CoA + N-Acetyl-L-glutamate (R00259, EC 2.3.1.1). Catalysed by glutamate N-acetyltransferase / amino-acid N-acetyltransferase: argJ (PO860_18370).
2) N-Acetyl-L-glutamate <=> N-Acetyl-L-glutamate 5-phosphate. ATP + N-Acetyl-L-glutamate <=> ADP + N-Acetyl-L-glutamate 5-phosphate (R02649, EC 2.7.2.8). Catalysed by acetylglutamate kinase: argB (PO860_00365).
3) N-Acetyl-L-glutamate 5-phosphate <=> N-Acetyl-L-glutamate 5-semialdehyde. N-Acetyl-L-glutamate 5-semialdehyde + Orthophosphate + NADP+ <=> N-Acetyl-L-glutamate 5-phosphate + NADPH + H+ (R03443, EC 1.2.1.38). Catalysed by N-acetyl-gamma-glutamyl-phosphate reductase: argC (PO860_06040).
4) N-Acetyl-L-glutamate 5-semialdehyde <=> N-Acetylornithine. N-Acetylornithine + 2-Oxoglutarate <=> N-Acetyl-L-glutamate 5-semialdehyde + L-Glutamate (R02283, EC 2.6.1.11). Catalysed by acetylornithine/N-succinyldiaminopimelate aminotransferase: PO860_00875.
5) N-Acetylornithine <=> L-Ornithine. N-Acetylornithine + L-Glutamate <=> L-Ornithine + N-Acetyl-L-glutamate (R02282, EC 2.3.1.35). Catalysed by glutamate N-acetyltransferase / amino-acid N-acetyltransferase: argJ.

Guanine ribonucleotide biosynthesis, IMP => GDP,GTP (module M00050, complete in this genome):
1) IMP <=> Xanthosine 5'-phosphate. IMP + NAD+ + H2O <=> Xanthosine 5'-phosphate + NADH + H+ (R01130, EC 1.1.1.205). Catalysed by IMP dehydrogenase: guaB (PO860_02180).
2) Xanthosine 5'-phosphate <=> GMP. ATP + Xanthosine 5'-phosphate + Ammonia <=> AMP + Diphosphate + GMP (R01230, EC 6.3.5.2). Catalysed by GMP synthase (glutamine-hydrolysing): PO860_19130, PO860_21570, guaA (PO860_21875). Alternatively: ATP + Xanthosine 5'-phosphate + L-Glutamine + H2O <=> AMP + Diphosphate + GMP + L-Glutamate (R01231, EC 6.3.5.2). Catalysed by GMP synthase (glutamine-hydrolysing): PO860_19130, PO860_21570, guaA.
3) GMP <=> GDP. ATP + GMP <=> ADP + GDP (R00332, EC 2.7.4.8). Catalysed by guanylate kinase: gmk (PO860_05480).
4) GDP <=> GTP. ATP + GDP <=> ADP + GTP (R00330, EC 2.7.4.6). Catalysed by nucleoside-diphosphate kinase: ndk.

Pyrimidine ribonucleotide biosynthesis, UMP => UDP/UTP,CDP/CTP (module M00052, complete in this genome):
1) UMP <=> UDP. ATP + UMP <=> ADP + UDP (R00158, EC 2.7.4.22). Catalysed by uridylate kinase: pyrH (PO860_08295).
2) UDP <=> UTP. ATP + UDP <=> ADP + UTP (R00156, EC 2.7.4.6). Catalysed by nucleoside-diphosphate kinase: ndk.
3) UTP <=> CTP. ATP + UTP + Ammonia <=> ADP + Orthophosphate + CTP (R00571, EC 6.3.4.2). Catalysed by CTP synthase: PO860_09355. Alternatively: ATP + UTP + L-Glutamine + H2O <=> ADP + Orthophosphate + CTP + L-Glutamate (R00573, EC 6.3.4.2). Catalysed by CTP synthase: PO860_09355.
4) CTP <=> CDP. ATP + CDP <=> ADP + CTP (R00570, EC 2.7.4.6). Catalysed by nucleoside-diphosphate kinase: ndk.

Glucuronate degradation, glucuronate => pyruvate + glyceraldehyde-3P (module M00061, complete in this genome):
1) D-Glucuronate <=> D-Fructuronate (R01482, EC 5.3.1.12). Catalysed by glucuronate isomerase: uxaC (PO860_20755).
2) D-Fructuronate <=> D-Mannonate. D-Mannonate + NAD+ <=> D-Fructuronate + NADH + H+ (R02454, EC 1.1.1.57). Catalysed by fructuronate reductase: PO860_20750.
3) D-Mannonate <=> 2-Dehydro-3-deoxy-D-gluconate. D-Mannonate <=> 2-Dehydro-3-deoxy-D-gluconate + H2O (R05606, EC 4.2.1.8). Catalysed by mannonate dehydratase: PO860_08690.
4) 2-Dehydro-3-deoxy-D-gluconate <=> 2-Dehydro-3-deoxy-6-phospho-D-gluconate. ATP + 2-Dehydro-3-deoxy-D-gluconate <=> ADP + 2-Dehydro-3-deoxy-6-phospho-D-gluconate (R01541, EC 2.7.1.45). Catalysed by 2-dehydro-3-deoxygluconokinase: PO860_14770.
5) 2-Dehydro-3-deoxy-6-phospho-D-gluconate <=> Pyruvate + D-Glyceraldehyde 3-phosphate. 2-Dehydro-3-deoxy-6-phospho-D-gluconate <=> D-Glyceraldehyde 3-phosphate + Pyruvate (R05605, EC 4.1.2.14). Catalysed by 2-dehydro-3-deoxyphosphogluconate aldolase / (4S)-4-hydroxy-2-oxoglutarate aldolase: PO860_17595.

Coenzyme A biosynthesis, pantothenate => CoA (module M00120, complete in this genome):
1) Pantothenate <=> D-4'-Phosphopantothenate. ATP + Pantothenate <=> ADP + D-4'-Phosphopantothenate (R03018, EC 2.7.1.33). Catalysed by type I pantothenate kinase: coaA (PO860_20470).
2) D-4'-Phosphopantothenate <=> (R)-4'-Phosphopantothenoyl-L-cysteine. CTP + D-4'-Phosphopantothenate + L-Cysteine <=> CMP + Diphosphate + (R)-4'-Phosphopantothenoyl-L-cysteine (R04231, EC 6.3.2.5). Catalysed by phosphopantothenoylcysteine decarboxylase / phosphopantothenate---cysteine ligase: coaBC (PO860_22145).
3) (R)-4'-Phosphopantothenoyl-L-cysteine <=> Pantetheine 4'-phosphate. (R)-4'-Phosphopantothenoyl-L-cysteine <=> Pantetheine 4'-phosphate + CO2 (R03269, EC 4.1.1.36). Catalysed by phosphopantothenoylcysteine decarboxylase / phosphopantothenate---cysteine ligase: coaBC.
4) Pantetheine 4'-phosphate <=> Dephospho-CoA. ATP + Pantetheine 4'-phosphate <=> Diphosphate + Dephospho-CoA (R03035, EC 2.7.7.3). Catalysed by pantetheine-phosphate adenylyltransferase: coaD (PO860_09005).
5) Dephospho-CoA <=> CoA. ATP + Dephospho-CoA <=> ADP + CoA (R00130, EC 2.7.1.24). Catalysed by dephospho-CoA kinase: coaE (PO860_20290).

Galactonate degradation, De Ley-Doudoroff pathway, galactonate => glycerate-3P (module M00552, complete in this genome):
1) D-Galactonate <=> 2-Dehydro-3-deoxy-D-galactonate. D-Galactonate <=> 2-Dehydro-3-deoxy-D-galactonate + H2O (R03033, EC 4.2.1.6). Catalysed by galactonate dehydratase: dgoD (PO860_17900).
2) 2-Dehydro-3-deoxy-D-galactonate <=> 2-Dehydro-3-deoxy-6-phospho-D-galactonate. ATP + 2-Dehydro-3-deoxy-D-galactonate <=> ADP + 2-Dehydro-3-deoxy-6-phospho-D-galactonate (R03387, EC 2.7.1.58). Catalysed by 2-dehydro-3-deoxygalactonokinase: PO860_02550.
3) 2-Dehydro-3-deoxy-6-phospho-D-galactonate <=> D-Glyceraldehyde 3-phosphate. 2-Dehydro-3-deoxy-6-phospho-D-galactonate <=> Pyruvate + D-Glyceraldehyde 3-phosphate (R01064, EC 4.1.2.21). Catalysed by 2-dehydro-3-deoxyphosphogalactonate aldolase: PO860_02545.
4) D-Glyceraldehyde 3-phosphate <=> 3-Phospho-D-glyceroyl phosphate. Reaction R01061 (gap), as in step 5 of module M00003.
5) 3-Phospho-D-glyceroyl phosphate <=> 3-Phospho-D-glycerate. Reaction R01512 (PO860_16820), as in step 4 of module M00003.

Molybdenum cofactor biosynthesis, GTP => molybdenum cofactor (module M00880, complete in this genome):
1) GTP <=> (8S)-3',8-Cyclo-7,8-dihydroguanosine 5'-triphosphate. GTP + S-Adenosyl-L-methionine + Reduced acceptor <=> (8S)-3',8-Cyclo-7,8-dihydroguanosine 5'-triphosphate + 5'-Deoxyadenosine + L-Methionine + Acceptor (R09394, EC 4.1.99.22). Catalysed by GTP 3',8-cyclase: moaA (PO860_10405).
2) (8S)-3',8-Cyclo-7,8-dihydroguanosine 5'-triphosphate <=> Precursor Z. (8S)-3',8-Cyclo-7,8-dihydroguanosine 5'-triphosphate + H2O <=> Precursor Z + Diphosphate (R11372, EC 4.6.1.17). Catalysed by cyclic pyranopterin monophosphate synthase: moaC (PO860_09310).
3) Precursor Z <=> Molybdopterin. Precursor Z + 2 Thiocarboxy-[sulfur-carrier protein] <=> Molybdopterin + 2 Sulfur-carrier protein (R09395, EC 2.8.1.12). Catalysed by molybdopterin synthase catalytic subunit: PO860_05590.
4) Molybdopterin <=> Adenylated molybdopterin. ATP + Molybdopterin <=> Diphosphate + Adenylated molybdopterin (R09726, EC 2.7.7.75). Catalysed by molybdopterin adenylyltransferase: moaB (PO860_02635).
5) Adenylated molybdopterin <=> Molybdoenzyme molybdenum cofactor. Adenylated molybdopterin + Molybdate <=> Molybdoenzyme molybdenum cofactor + AMP + H2O (R09735, EC 2.10.1.1). Catalysed by molybdopterin molybdotransferase: PO860_09315.

Adenine ribonucleotide biosynthesis, IMP => ADP,ATP (module M00049, complete in this genome):
1) IMP <=> N6-(1,2-Dicarboxyethyl)-AMP. GTP + IMP + L-Aspartate <=> GDP + Orthophosphate + N6-(1,2-Dicarboxyethyl)-AMP (R01135, EC 6.3.4.4). Catalysed by adenylosuccinate synthase: PO860_15965, PO860_19190.
2) N6-(1,2-Dicarboxyethyl)-AMP <=> AMP. N6-(1,2-Dicarboxyethyl)-AMP <=> Fumarate + AMP (R01083, EC 4.3.2.2). Catalysed by adenylosuccinate lyase: purB.
3) AMP <=> ADP. ATP + AMP <=> 2 ADP (R00127, EC 2.7.4.3). Catalysed by adenylate kinase: PO860_06725.
4) ADP <=> ATP. ATP + NDP <=> ADP + Nucleoside triphosphate (R00331, EC 2.7.4.6). Catalysed by nucleoside-diphosphate kinase: ndk.

C1-unit interconversion, prokaryotes (module M00140, complete in this genome):
1) Tetrahydrofolate <=> 5,10-Methylenetetrahydrofolate. 5,10-Methylenetetrahydrofolate + Glycine + H2O <=> Tetrahydrofolate + L-Serine (R00945, EC 2.1.2.1). Catalysed by glycine hydroxymethyltransferase: PO860_05770.
2) 5,10-Methylenetetrahydrofolate <=> 5,10-Methenyltetrahydrofolate. 5,10-Methylenetetrahydrofolate + NADP+ <=> 5,10-Methenyltetrahydrofolate + NADPH (R01220, EC 1.5.1.5). Catalysed by methylenetetrahydrofolate dehydrogenase (NADP+) / methenyltetrahydrofolate cyclohydrolase: folD (PO860_01780).
3) 5,10-Methenyltetrahydrofolate <=> 10-Formyltetrahydrofolate. 5,10-Methenyltetrahydrofolate + H2O <=> 10-Formyltetrahydrofolate + H+ (R01655, EC 3.5.4.9). Catalysed by methylenetetrahydrofolate dehydrogenase (NADP+) / methenyltetrahydrofolate cyclohydrolase: folD.
4) 10-Formyltetrahydrofolate <=> Tetrahydrofolate. Tetrahydrofolate + Formate + ATP <=> ADP + Orthophosphate + 10-Formyltetrahydrofolate (R00943, EC 6.3.4.3). Catalysed by formate--tetrahydrofolate ligase: PO860_14650.

Glycine cleavage system (module M00621, complete in this genome):
1) Glycine + Lipoylprotein <=> [Protein]-S8-aminomethyldihydrolipoyllysine + CO2 (R03425, EC 1.4.4.2). Catalysed by glycine cleavage system P protein (glycine dehydrogenase): gcvP (PO860_09660).
2) [Protein]-S8-aminomethyldihydrolipoyllysine + Tetrahydrofolate <=> Dihydrolipoylprotein + 5,10-Methylenetetrahydrofolate + Ammonia (R04125, EC 2.1.2.10). Catalysed by glycine cleavage system T protein (aminomethyltransferase): gcvT (PO860_09650).
3) Dihydrolipoylprotein <=> Lipoylprotein. Dihydrolipoylprotein + NAD+ <=> Lipoylprotein + NADH + H+ (R03815, EC 1.8.1.4). Catalysed by dihydrolipoyl dehydrogenase: lpdA.
4) From the substrate of step 2: Glycine + Tetrahydrofolate <=> Ammonia + 5,10-Methylenetetrahydrofolate. Glycine + Tetrahydrofolate + NAD+ <=> 5,10-Methylenetetrahydrofolate + Ammonia + CO2 + NADH + H+ (R01221, EC 1.4.1.27). Catalysed by glycine cleavage system P protein (glycine dehydrogenase): gcvP; dihydrolipoyl dehydrogenase: lpdA; glycine cleavage system T protein (aminomethyltransferase): gcvT; glycine cleavage system H protein: gcvH (PO860_09655).

Leucine biosynthesis, 2-oxoisovalerate => 2-oxoisocaproate (module M00432, complete in this genome):
1) 3-Methyl-2-oxobutanoic acid + Acetyl-CoA <=> alpha-Isopropylmalate. alpha-Isopropylmalate + CoA <=> Acetyl-CoA + 3-Methyl-2-oxobutanoic acid + H2O (R01213, EC 2.3.3.13). Catalysed by 2-isopropylmalate synthase: cimA (PO860_05355), leuA (PO860_14585).
2) alpha-Isopropylmalate => (2R,3S)-3-Isopropylmalate. alpha-Isopropylmalate <=> 2-Isopropylmaleate + H2O (R03968, EC 4.2.1.33). Catalysed by 3-isopropylmalate/(R)-2-methylmalate dehydratase large subunit: leuC (PO860_19415); 3-isopropylmalate/(R)-2-methylmalate dehydratase small subunit: leuD (PO860_20090). Then: (2R,3S)-3-Isopropylmalate <=> 2-Isopropylmaleate + H2O (R04001, EC 4.2.1.33). Catalysed by 3-isopropylmalate/(R)-2-methylmalate dehydratase large subunit: leuC; 3-isopropylmalate/(R)-2-methylmalate dehydratase small subunit: leuD.
3) (2R,3S)-3-Isopropylmalate <=> 4-Methyl-2-oxopentanoate. (2R,3S)-3-Isopropylmalate + NAD+ <=> (2S)-2-Isopropyl-3-oxosuccinate + NADH + H+ (R04426, EC 1.1.1.85). Catalysed by 3-isopropylmalate dehydrogenase: PO860_12920, leuB (PO860_20100). Then: 4-Methyl-2-oxopentanoate + CO2 <=> (2S)-2-Isopropyl-3-oxosuccinate (R01652). Non-enzymatic.

Fatty acid biosynthesis, initiation (module M00082, complete in this genome):
1) Acetyl-CoA <=> Malonyl-CoA. ATP + Acetyl-CoA + HCO3- <=> ADP + Orthophosphate + Malonyl-CoA (R00742, EC 6.4.1.2). Catalysed by acetyl-CoA carboxylase, biotin carboxylase subunit: accC (PO860_07710); acetyl-CoA carboxylase carboxyl transferase subunit alpha: PO860_18680; acetyl-CoA carboxylase carboxyl transferase subunit beta: accD (PO860_20385); acetyl-CoA carboxylase biotin carboxyl carrier protein: accB (PO860_07715).
2) Malonyl-CoA <=> Malonyl-[acyl-carrier protein]. Malonyl-CoA + Acyl-carrier protein <=> CoA + Malonyl-[acyl-carrier protein] (R01626, EC 2.3.1.39). Catalysed by [acyl-carrier-protein] S-malonyltransferase: fabD (PO860_05450).
3) From the substrate of step 1: Acetyl-CoA <=> Acetyl-[acyl-carrier protein]. Reaction R01624. No gene is listed for this step.
4) Acetyl-[acyl-carrier protein] + Malonyl-[acyl-carrier protein] <=> Acetoacetyl-[acp]. Reaction R04355 (fabB, fabF, PO860_10875, PO860_10880), as in step 1 of module M00083.
  Alternative to steps 3-4: Acetyl-CoA + Malonyl-[acyl-carrier protein] <=> Acetoacetyl-[acp]. Acetyl-CoA + Malonyl-[acyl-carrier protein] <=> Acetoacetyl-[acp] + CoA + CO2 (R10707, EC 2.3.1.180). Catalysed by 3-oxoacyl-[acyl-carrier-protein] synthase III: PO860_05840.

Glycogen biosynthesis, glucose-1P => glycogen/starch (module M00854, complete in this genome):
1) D-Glucose 1-phosphate <=> UDP-glucose. UTP + D-Glucose 1-phosphate <=> Diphosphate + UDP-glucose (R00289, EC 2.7.7.9). Catalysed by UTP--glucose-1-phosphate uridylyltransferase: galU (PO860_17155).
2) UDP-glucose <=> Amylose. Reaction R00292. No gene is listed for this step.
3) From the substrate of step 1: D-Glucose 1-phosphate <=> ADP-glucose. ATP + D-Glucose 1-phosphate <=> Diphosphate + ADP-glucose (R00948, EC 2.7.7.27). Catalysed by glucose-1-phosphate adenylyltransferase: glgC (PO860_17340).
4) ADP-glucose <=> Amylose. ADP-glucose + Amylose <=> ADP + Amylose (R02421, EC 2.4.1.21). Catalysed by starch synthase: glgA (PO860_17345).
5) Amylose <=> Starch (R02110, EC 2.4.1.18). Catalysed by 1,4-alpha-glucan branching enzyme: glgB (PO860_17335).

Lipoic acid biosynthesis, plants and bacteria, octanoyl-ACP => dihydrolipoyl-E2/H (module M00881, complete in this genome):
1) Octanoyl-[acp] <=> [Lipoyl-carrier protein E2]-N6-octanoyl-L-lysine. Octanoyl-[acp] + Lipoyl-carrier protein E2 <=> [Lipoyl-carrier protein E2]-N6-octanoyl-L-lysine + Acyl-carrier protein (R12427, EC 2.3.1.181). Catalysed by lipoyl(octanoyl) transferase: lipB (PO860_09555).
2) [Lipoyl-carrier protein E2]-N6-octanoyl-L-lysine <=> Enzyme N6-(dihydrolipoyl)lysine. [Lipoyl-carrier protein E2]-N6-octanoyl-L-lysine + [Fe-S] cluster scaffold protein carrying a [4Fe-4S]2+ cluster + 2 S-Adenosyl-L-methionine + 2 Reduced [2Fe-2S] ferredoxin + 8 H+ <=> Enzyme N6-(dihydrolipoyl)lysine + [Fe-S] cluster scaffold protein + 2 Hydrogen sulfide + 4 Fe2+ + 2 L-Methionine + 2 5'-Deoxyadenosine + 2 Oxidized [2Fe-2S] ferredoxin (R12423, EC 2.8.1.8). Catalysed by lipoyl synthase: lipA (PO860_08425).
3) From the substrate of step 1: Octanoyl-[acp] <=> [Glycine cleavage system H]-N6-octanoyl-L-lysine. Octanoyl-[acp] + Glycine cleavage system H <=> [Glycine cleavage system H]-N6-octanoyl-L-lysine + Acyl-carrier protein (R12428, EC 2.3.1.181). Catalysed by lipoyl(octanoyl) transferase: lipB.
4) [Glycine cleavage system H]-N6-octanoyl-L-lysine <=> Dihydrolipoylprotein. [Glycine cleavage system H]-N6-octanoyl-L-lysine + [Fe-S] cluster scaffold protein carrying a [4Fe-4S]2+ cluster + 2 S-Adenosyl-L-methionine + 2 Reduced [2Fe-2S] ferredoxin + 8 H+ <=> Dihydrolipoylprotein + [Fe-S] cluster scaffold protein + 2 Hydrogen sulfide + 4 Fe2+ + 2 L-Methionine + 2 5'-Deoxyadenosine + 2 Oxidized [2Fe-2S] ferredoxin (R12424, EC 2.8.1.8). Catalysed by lipoyl synthase: lipA.

Guanine ribonucleotide degradation, GMP => Urate (module M00959, complete in this genome):
1) GMP <=> Guanosine. GMP + H2O <=> Guanosine + Orthophosphate (R01227, EC 3.1.3.5). Catalysed by 5'/3'-nucleotidase: surE; 5'-nucleotidase / UDP-sugar diphosphatase: PO860_17125.
2) Guanosine <=> Guanine. Guanosine + Orthophosphate <=> Guanine + alpha-D-Ribose 1-phosphate (R02147, EC 2.4.2.1). Catalysed by purine-nucleoside phosphorylase: PO860_21300; purine-nucleoside/S-methyl-5'-thioadenosine phosphorylase / adenosine deaminase: pgeF.
3) Guanine <=> Xanthine. Guanine + H2O <=> Xanthine + Ammonia (R01676, EC 3.5.4.3). Catalysed by guanine deaminase: guaD (PO860_14920).
4) Xanthine <=> Urate. Reaction R02103 (xdhA, xdhB), as in step 7 of module M00958.

Serine biosynthesis, glycerate-3P => serine (module M00020, complete in this genome):
1) 3-Phospho-D-glycerate <=> 3-Phosphonooxypyruvate. 3-Phospho-D-glycerate + NAD+ <=> 3-Phosphonooxypyruvate + NADH + H+ (R01513, EC 1.1.1.95). Catalysed by D-3-phosphoglycerate dehydrogenase / 2-oxoglutarate reductase: serA (PO860_16550).
2) 3-Phosphonooxypyruvate <=> O-Phospho-L-serine. O-Phospho-L-serine + 2-Oxoglutarate <=> 3-Phosphonooxypyruvate + L-Glutamate (R04173, EC 2.6.1.52). Catalysed by phosphoserine aminotransferase: PO860_16555.
3) O-Phospho-L-serine <=> L-Serine. O-Phospho-L-serine + H2O <=> L-Serine + Orthophosphate (R00582, EC 3.1.3.3). Catalysed by phosphoserine phosphatase: serB (PO860_12785).

Proline biosynthesis, glutamate => proline (module M00015, complete in this genome):
1) L-Glutamate <=> L-Glutamyl 5-phosphate. ATP + L-Glutamate <=> ADP + L-Glutamyl 5-phosphate (R00239, EC 2.7.2.11). Catalysed by glutamate 5-kinase: proB (PO860_19975).
2) L-Glutamyl 5-phosphate <=> L-Glutamate 5-semialdehyde. L-Glutamate 5-semialdehyde + Orthophosphate + NADP+ <=> L-Glutamyl 5-phosphate + NADPH + H+ (R03313, EC 1.2.1.41). Catalysed by glutamate-5-semialdehyde dehydrogenase: PO860_19980.
3) L-Glutamate 5-semialdehyde <=> (S)-1-Pyrroline-5-carboxylate. L-Glutamate 5-semialdehyde <=> (S)-1-Pyrroline-5-carboxylate + H2O (R03314). Non-enzymatic.
4) (S)-1-Pyrroline-5-carboxylate <=> L-Proline. L-Proline + NADP+ <=> (S)-1-Pyrroline-5-carboxylate + NADPH + H+ (R01251, EC 1.5.1.2). Catalysed by pyrroline-5-carboxylate reductase: proC (PO860_14315).

UDP-Glc biosynthesis, Glc => UDP-Glc (module M00549, complete in this genome):
1) alpha-D-Glucose <=> alpha-D-Glucose 6-phosphate. ATP + alpha-D-Glucose <=> ADP + alpha-D-Glucose 6-phosphate (R01786, EC 2.7.1.2). Catalysed by glucokinase: PO860_21200.
2) alpha-D-Glucose 6-phosphate <=> D-Glucose 1-phosphate. D-Glucose 1-phosphate <=> alpha-D-Glucose 6-phosphate (R00959, EC 5.4.2.2). Catalysed by phosphoglucomutase: PO860_17350.
3) D-Glucose 1-phosphate <=> UDP-glucose. Reaction R00289 (galU), as in step 1 of module M00854.
